ML_bin_25_pep (JianfengLiu1/Biohydrogen_GEMs_iMeta): Pyrimidine metabolism
Organism: an organism or community that the file does not name
7 reactions and 3 genes.
The model file names no subsystems; reactions are grouped by the subsystem or pathway that their identifiers have in BiGG, VMH, KEGG or MetaCyc, so a group may be only a fragment of its pathway.

- DCMP + H2O + H+ → DUMP + Ammonium in the cytosol. DCMP deaminase (EC 3.5.4.12), encoded by ML_bin_25_GM001010. Rhea 22924, 22925; KEGG R01663; MetaNetX MNXR97185.
- DUMP + H+ + 5,10-Methylenetetrahydrofolate + NADPH → DTMP + NADP+ + 5,6,7,8-Tetrahydrofolate in the cytosol. Thymidylate synthase (FAD dependent) (EC 2.1.1.148), no gene assigned.
- 5,6-dihydrouracil + H2O → N-Carbamoyl-beta-alanine + H+ in the cytosol. Dihydropyrimidinase (EC 3.5.2.2), encoded by ML_bin_25_GM001186. Rhea 16121, 16122; KEGG R02269; MetaNetX MNXR97432.
- N-Carbamoyl-beta-alanine + H2O + 2 H+ → Beta-Alanine + CO2 + Ammonium in the cytosol. Beta-ureidopropionase (EC 3.5.1.6), no gene assigned. Rhea 11184, 11185; KEGG R00905; MetaNetX MNXR96347.
- Cytosine + Alpha-D-Ribose 1-phosphate ⇌ Cytidine + Phosphate in the cytosol. Pyrimidine-nucleoside phosphorylase (cytosine) (EC 2.4.2.2), no gene assigned. KEGG R02296; MetaNetX MNXR103376.
- Cytidine + ITP → CMP + H+ + IDP in the cytosol. ITP:cytidine 5'-phosphotransferase (EC 2.7.1.48), encoded by ML_bin_25_GM000084. KEGG R00962; MetaNetX MNXR100885.
- ITP + Uridine → H+ + IDP + UMP in the cytosol. Uridine kinase (ITP:Uridine) (EC 2.7.1.48), encoded by ML_bin_25_GM000084. KEGG R00970; MetaNetX MNXR105164.

Genes: ML_bin_25_GM001010, ML_bin_25_GM001186, ML_bin_25_GM000084